One subsystem of Latilactobacillus_curvatus_ELA214060_testmultiplegenomes (TheMEMOLab/SalmonMicrobialGenomeAtlas_SMGA), a genome-scale metabolic model of Latilactobacillus curvatus: 15 reactions and 3 genes.
The model file names no subsystems; reactions are grouped by the subsystem or pathway that their identifiers have in BiGG, VMH, KEGG or MetaCyc, so a group may be only a fragment of its pathway.

1. 5 aminolevulinate hydro lyase adding 5 aminolevulinate and cyclizing porphobilinogen forming, EC 4.2.1.24
   2 5-Amino-4-oxopentanoate -> 2 H2O + H+ + Porphobilinogen  (cytosol)
   Genes: unknown gene

2. porphobilinogen 4 2 carboxyethyl 3 carboxymethylpyrrol 2 ylmethyltransferase hydrolysing, EC 2.5.1.61, 4.3.1.8
   H2O + 4 Porphobilinogen -> 4 Ammonium + Hydroxymethylbilane  (cytosol)
   Genes: unknown gene

3. Hydroxymethylbilane hydro lyasecyclizing, EC 4.2.1.75
   Hydroxymethylbilane -> H2O + Uroporphyrinogen III  (cytosol)
   Genes: unknown gene

4. S adenosyl L methionine uroporphyrin III C methyltransferase, EC 2.1.1.107
   2 S-Adenosyl-L-methionine + Uroporphyrinogen III -> H+ + 2 S-Adenosyl-L-homocysteine + Dihydrosirohydrochlorin  (cytosol)
   Genes: unknown gene

5. S Adenosyl L methionine uroporphyrin III C methyltransferase, EC 1.3.1.76
   Nicotinamide adenine dinucleotide + Dihydrosirohydrochlorin -> 2 H+ + Nicotinamide adenine dinucleotide - reduced + Sirohydrochlorin  (cytosol)
   Genes: unknown gene

6. S Adenosyl L methionine uroporphyrin III C methyltransferase, EC 4.99.1.4
   Fe2+ + Sirohydrochlorin -> 2 H+ + Siroheme  (cytosol)
   Genes: unknown gene

7. protoheme ferro lyase protoporphyrin forming, EC 4.99.1.1
   Fe2+ + Protoporphyrin <-> 2 H+ + Protoheme  (cytosol)
   Genes: Latilactobacillus_curvatus_ELA214060__testmultiplegenomes.RAST.CDS.1182 or Latilactobacillus_curvatus_ELA214060__testmultiplegenomes.RAST.CDS.1181

8. ATP cobIalamin Co beta adenosyltransferase, EC 2.5.1.17
   ATP + Cob(I)alamin -> Inorganic triphosphate + Adenosylcobalamin  (cytosol)
   Genes: Latilactobacillus_curvatus_ELA214060__testmultiplegenomes.RAST.CDS.1241

9. Nicotinate nucleotide dimethylbenzimidazole phospho D ribosyltransferase, EC 2.4.2.21
   Nicotinate D-ribonucleotide + 5,6-Dimethylbenzimidazole -> H+ + Nicotinate + N1-(5-Phospho-alpha-D-ribosyl)-5,6-dimethylbenzimidazole  (cytosol)
   Genes: unknown gene

10. R04594, EC 3.1.3.73
   H2O + N1-(5-Phospho-alpha-D-ribosyl)-5,6-dimethylbenzimidazole -> Phosphate + N1-(alpha-D-ribosyl)-5,6-dimethylbenzimidazole  (cytosol)
   Genes: unknown gene

11. R05223, EC 2.7.8.26
   N1-(alpha-D-ribosyl)-5,6-dimethylbenzimidazole + Adenosine-GDP-cobinamide -> H+ + GMP + Adenosylcobalamin  (cytosol)
   Genes: unknown gene

12. ATP cobIyrinic acid a c diamide Cobeta adenosyltransferase, EC 2.5.1.17
   ATP + H+ + Cob(I)yrinate a,c diamide -> Inorganic triphosphate + Adenosyl cobyrinate diamide  (cytosol)
   Genes: Latilactobacillus_curvatus_ELA214060__testmultiplegenomes.RAST.CDS.1241

13. ATP cobinamide Cobeta adenosyltransferase, EC 2.5.1.17
   ATP + H+ + Cobinamide -> Inorganic triphosphate + Adenosyl cobinamide  (cytosol)
   Genes: Latilactobacillus_curvatus_ELA214060__testmultiplegenomes.RAST.CDS.1241

14. R05221, EC 2.7.1.156
   ATP + Adenosyl cobinamide -> ADP + H+ + Adenosyl cobinamide phosphate  (cytosol)
   Genes: unknown gene

15. R05222, EC 2.7.7.62
   GTP + Adenosyl cobinamide phosphate -> H+ + Diphosphate + Adenosine-GDP-cobinamide  (cytosol)
   Genes: unknown gene

Subsystem: Porphyrin and chlorophyll metabolism